One subsystem of 1414851.3 (emmamglass/ProbioticsAndWomensHealth), a genome-scale metabolic model of Pelistega indica: 3 reactions and 3 genes.
The model file names no subsystems; reactions are grouped by the subsystem or pathway that their identifiers have in BiGG, VMH, KEGG or MetaCyc, so a group may be only a fragment of its pathway.
Identifiers like paet:NCTC13378_00367 are KEGG genes, often of other species, which seem to stand in for this genome's matching genes.

1. (5-Glutamyl)-peptide:amino-acid 5-glutamyltransferase, EC 2.3.2.2
   L-3-Cyanoalanine + L-Glutamate <=> gamma-Glutamyl-beta-cyanoalanine + H2O  (cytosol)
   Genes: paet:NCTC13378_00367 or hpaz:K756_11830

2. (R)-Prunasin beta-D-glucohydrolase, EC 3.2.1.118
   H2O + (R)-Prunasin <=> Mandelonitrile + ALPHA-D-GLUCOSE  (cytosol)
   Genes: lxy:O159_27230

3. amygdalin beta-glucosidase, EC 3.2.1.117
   (R)-Prunasin + ALPHA-D-GLUCOSE <=> (R)-Amygdalin + H2O  (cytosol)
   Genes: lxy:O159_27230

Genes: paet:NCTC13378_00367, hpaz:K756_11830, lxy:O159_27230

Subsystem: Cyanoamino acid metabolism